One carbon pool by folate in an organism or community that the file does not name
Subsystem of ML_bin_9_pep (JianfengLiu1/Biohydrogen_GEMs_iMeta), a genome-scale metabolic model of an organism or community that the file does not name. It holds 3 reactions and 3 genes.
The model file names no subsystems; reactions are grouped by the subsystem or pathway that their identifiers have in BiGG, VMH, KEGG or MetaCyc, so a group may be only a fragment of its pathway.

reaction | equation | compartment | EC | gene rule | PMID
Dihydrofolate reductase (NAD+) | 7,8-Dihydrofolate + H+ + NADH → NAD+ + 5,6,7,8-Tetrahydrofolate | cytosol | 1.5.1.3 | - | -
Glycine cleavage complex | S Aminomethyldihydrolipoylprotein CH6NS2X + 5,6,7,8-Tetrahydrofolate → Dihydrolipolprotein H2S2X + 5,10-Methylenetetrahydrofolate + Ammonium | cytosol | 2.1.2.10 | ML_bin_9_GM001412 or ML_bin_9_GM001414 | -
FGFT_1 | N1-(5-Phospho-D-ribosyl)glycinamide + H2O + 5,10-Methenyltetrahydrofolate → N2-Formyl-N1-(5-phospho-D-ribosyl)glycinamide + 2 H+ + 5,6,7,8-Tetrahydrofolate | cytosol | - | ML_bin_9_GM001606 | -